Amino sugar and nucleotide sugar metabolism in Latilactobacillus sakei
Subsystem of Lactobacillus sakei strain RI-500 (Tjmoutinho/Lactobacillus), a genome-scale metabolic model of Latilactobacillus sakei. It holds 18 reactions and 18 genes.
The model file names no subsystems; reactions are grouped by the subsystem or pathway that their identifiers have in BiGG, VMH, KEGG or MetaCyc, so a group may be only a fragment of its pathway.

- ATP + L-Arabinose ⇌ ADP + H+ + beta-L-Arabinose 1-phosphate in the cytosol. ATP:L-arabinose 1-phosphotransferase (EC 2.7.1.46), encoded by 1599__SBML_DOTBSBML_DOT__peg_._699.
- CDPparatose ⇌ CDPtyvelose in the cytosol. CDP-3,6-dideoxy-D-glucose 2-epimerase (EC 5.1.3.10), encoded by 1599__SBML_DOTBSBML_DOT__peg_._554.
- N-Acetyl-D-glucosamine 6-phosphate ⇌ N-Acetyl-D-glucosamine1-phosphate in the cytosol. N-Acetyl-D-glucosamine 1-phosphate 1,6-phosphomutase (EC 5.4.2.3), encoded by 1599__SBML_DOTBSBML_DOT__peg_._647.
- UTP + N-Acetyl-D-glucosamine1-phosphate ⇌ PPi + UDP-N-acetylglucosamine in the cytosol. UTP:N-acetyl-alpha-D-glucosamine-1-phosphate uridylyltransferase (EC 2.7.7.23), encoded by 1599__SBML_DOTBSBML_DOT__peg_._938 and 1599__SBML_DOTBSBML_DOT__peg_._938.
- H2O + UDP-N-acetylglucosamine → UDP + N-Acetyl-D-mannosamine in the cytosol. UDP-N-acetyl-D-glucosamine 2-epimerase (EC 3.2.1.183, 5.1.3.14), encoded by 1599__SBML_DOTBSBML_DOT__peg_._554.
- ATP + N-Acetyl-D-mannosamine ⇌ ADP + H+ + N-Acetylmannosamine 6-phosphate in the cytosol. ATP:N-acyl-D-mannosamine 6-phosphotransferase (EC 2.7.1.60), encoded by 1599__SBML_DOTBSBML_DOT__peg_._21.
- N-Acetyl-D-glucosamine 6-phosphate ⇌ N-Acetylmannosamine 6-phosphate in the cytosol. N-Acetyl-D-glucosamine 6-phosphate 2-epimerase (EC 5.1.3.9), encoded by 1599__SBML_DOTBSBML_DOT__peg_._934.
- UDP-N-acetylglucosamine ⇌ UDP-N-acetyl-D-galactosamine in the cytosol. UDP-N-acetyl-D-glucosamine 4-epimerase (EC 5.1.3.2, 5.1.3.7), encoded by 1599__SBML_DOTBSBML_DOT__peg_._1656 or 1599__SBML_DOTBSBML_DOT__peg_._678.
- UDP-N-acetylglucosamine ⇌ UDP-N-acetyl-D-mannosamine in the cytosol. UDP-N-acetyl-D-glucosamine 2-epimerase (EC 5.1.3.14), encoded by 1599__SBML_DOTBSBML_DOT__peg_._554.
- UDP-N-acetylglucosamine + Phosphoenolpyruvate ⇌ Phosphate + UDP-N-acetylglucosamine enolpyruvate in the cytosol. Phosphoenolpyruvate:UDP-N-acetyl-D-glucosamine 1-carboxyvinyl-transferase (EC 2.5.1.7), encoded by 1599__SBML_DOTBSBML_DOT__peg_._1810 or 1599__SBML_DOTBSBML_DOT__peg_._921.
- NADP + UDP-MurNAc ⇌ NADPH + H+ + UDP-N-acetylglucosamine enolpyruvate in the cytosol. UDP-N-acetylmuramate:NADP+ oxidoreductase (EC 1.1.1.158, 1.3.1.98), encoded by 1599__SBML_DOTBSBML_DOT__peg_._1713.
- H2O + N-Acetyl-D-glucosamine 6-phosphate ⇌ Acetate + D-Glucosamine phosphate in the cytosol. N-Acetyl-D-glucosamine-6-phosphate amidohydrolase (EC 3.5.1.25), encoded by 1599__SBML_DOTBSBML_DOT__peg_._1258.
- H2O + D-Glucosamine phosphate → NH3 + D-fructose-6-phosphate in the cytosol. D-glucosamine-6-phosphate aminohydrolase (ketol isomerizing) (EC 3.5.99.6), encoded by 1599__SBML_DOTBSBML_DOT__peg_._526.
- ATP + GLUM ⇌ ADP + H+ + D-Glucosamine phosphate in the cytosol. ATP:D-glucosamine 6-phosphotransferase (EC 2.7.1.1, 2.7.1.8), encoded by 1599__SBML_DOTBSBML_DOT__peg_._1344.
- D-Glucosamine1-phosphate ⇌ D-Glucosamine phosphate in the cytosol. D-Glucosamine 1-phosphate 1,6-phosphomutase (EC 5.4.2.10), encoded by 1599__SBML_DOTBSBML_DOT__peg_._1734 or 1599__SBML_DOTBSBML_DOT__peg_._283.
- UDP-glucose ⇌ H2O + UDP-4-oxo-6-deoxy-D-glucose in the cytosol. UDP-glucose 4,6-hydro-lyase (UDP-4-dehydro-6-deoxy-D-glucose-forming) (EC 4.2.1.76), encoded by 1599__SBML_DOTBSBML_DOT__peg_._344.
- Acetyl-CoA + D-Glucosamine1-phosphate → CoA + H+ + N-Acetyl-D-glucosamine1-phosphate in the cytosol. Acetyl-CoA:D-glucosamine-1-phosphate N-acetyltransferase (EC 2.3.1.157), encoded by 1599__SBML_DOTBSBML_DOT__peg_._938 and 1599__SBML_DOTBSBML_DOT__peg_._938.
- ATP + D-Galacturonate ⇌ ADP + H+ + D-Galacturonate 1-phosphate in the cytosol. ATP:D-galacturonate 1-phosphotransferase (EC 2.7.1.44), encoded by 1599__SBML_DOTBSBML_DOT__peg_._1750.